# Cardiolipin Biosynthesis CL(18:1(9Z)/18:4(6Z,9Z,12Z,15Z)/20:3(11Z,14Z,17Z)/18:1(9Z)) (PW216754)

Organism: Homo sapiens
Category: Metabolic

## Reactions among these elements
1. Dihydroxyacetone phosphate + NADH => Glycerol 3-phosphate + NAD; enzyme: Glycerol-3-phosphate dehydrogenase [NAD(+)], cytoplasmic (GPD1)
2. Oleoyl-CoA + Glycerol 3-phosphate => Coenzyme A + LysoPA(18:1(9Z)/0:0); enzyme: Glycerol-3-phosphate acyltransferase (GPAM), glycerol-3-phosphate acyltransferase
3. LysoPA(18:1(9Z)/0:0) + Stearidonoyl-CoA => Coenzyme A + PA(18:1(9Z)/18:4(6Z,9Z,12Z,15Z)); enzyme: 1-Acyl-sn-glycerol-3-phosphate acyltransferase epsilon

## Proteins
Glycerol-3-phosphate dehydrogenase [NAD(+)], cytoplasmic (GPD1, P21695); 1-Acyl-sn-glycerol-3-phosphate acyltransferase epsilon (AGPAT5, Q9NUQ2); Phosphatidate cytidylyltransferase 2 (CDS2, O95674); CDP-diacylglycerol--glycerol-3-phosphate 3-phosphatidyltransferase, mitochondrial (PGS1, Q32NB8); Phosphatidylglycerophosphatase and protein-tyrosine phosphatase 1 (PTPMT1, Q8WUK0); Cardiolipin synthase (CRLS1, Q9UJA2); Glycerol-3-phosphate acyltransferase

## Genes in the diagram
GPAM

## Metabolites
Coenzyme A; Cytidine monophosphate; Cytidine triphosphate; Dihydroxyacetone phosphate; Glycerol 3-phosphate; Hydrogen Ion; LysoPA(18:1(9Z)/0:0); NAD; NADH; Oleoyl-CoA; PA(18:1(9Z)/18:4(6Z,9Z,12Z,15Z)); PG(16:0/16:0); Phosphate; Pyrophosphate; Stearidonoyl-CoA; Water

## Summary
Cardiolipin (CL) is an important component of the inner mitochondrial membrane where it constitutes about 20% of the total lipid composition. It is essential for the optimal function of numerous enzymes that are involved in mitochondrial energy metabolism (Wikipedia). Cardiolipin biosynthesis occurs mainly in the mitochondria, but there also exists an alternative synthesis route for CDP-diacylglycerol that takes place in the endoplasmic reticulum. This second route may supplement this pathway. All membrane-localized enzymes are coloured dark green in the image. First, dihydroxyacetone phosphate (or glycerone phosphate) from glycolysis is used by the cytosolic enzyme glycerol-3-phosphate dehydrogenase [NAD(+)] to synthesize sn-glycerol 3-phosphate. Second, the mitochondrial outer membrane enzyme glycerol-3-phosphate acyltransferase esterifies an acyl-group to the sn-1 position of sn-glycerol 3-phosphate to form 1-acyl-sn-glycerol 3-phosphate (lysophosphatidic acid or LPA). Third, the enzyme 1-acyl-sn-glycerol-3-phosphate acyltransferase converts LPA into phosphatidic acid (PA or 1,2-diacyl-sn-glycerol 3-phosphate) by esterifying an acyl-group to the sn-2 position of the glycerol backbone. PA is then transferred to the inner mitochondrial membrane to continue cardiolipin synthesis. Fourth, magnesium-dependent phosphatidate cytidylyltransferase catalyzes the conversion of PA into CDP-diacylglycerol. Fifth, CDP-diacylglycerol--glycerol-3-phosphate 3-phosphatidyltransferase synthesizes phosphatidylglycerophosphate (PGP). Sixth, phosphatidylglycerophosphatase and protein-tyrosine phosphatase dephosphorylates PGP to form phosphatidylglycerol (PG). Last, cardiolipin synthase catalyzes the synthesis of cardiolipin by transferring a phosphatidyl group from a second CDP-diacylglycerol to PG. It requires a divalent metal cation cofactor.

## References
PMID 16678169, PMID 21173190, PMID 22409430, PMID 18238778, PMID 16460752